PSTv4 (gregmedlock/psy_recon): Streptomycin biosynthesis
Organism: an organism or community that the file does not name
4 reactions and 4 genes.
The model file names no subsystems; reactions are grouped by the subsystem or pathway that their identifiers have in BiGG, VMH, KEGG or MetaCyc, so a group may be only a fragment of its pathway.

1. dTTP:alpha-D-glucose-1-phosphate thymidylyltransferase, EC 2.7.7.24
   Glucose-1-phosphate + TTP <-> PPi + dTDPglucose  (cytosol)
   Genes: PSPTO_1079

2. dTDPglucose 4,6-hydro-lyase, EC 4.2.1.46
   dTDPglucose -> H2O + dTDP-4-oxo-6-deoxy-D-glucose  (cytosol)
   Genes: PSPTO_1081

3. dTDP-4-dehydro-6-deoxy-D-glucose 3,5-epimerase, EC 5.1.3.13
   dTDP-4-oxo-6-deoxy-D-glucose <-> dTDP-4-oxo-L-rhamnose  (cytosol)
   Genes: PSPTO_1077

4. dTDP-6-deoxy-L-mannose:NADP+ 4-oxidoreductase, EC 1.1.1.133
   dTDP-rhamnose + NADP <-> NADPH + H+ + dTDP-4-oxo-L-rhamnose  (cytosol)
   Genes: PSPTO_1080